Aminosugar metabolism in Limosilactobacillus reuteri MM2-3
Subsystem of Lactobacillus_reuteri_MM2_3_ (opencobra/cobratoolbox), a genome-scale metabolic model of Limosilactobacillus reuteri MM2-3. It holds 8 reactions and 9 genes.

reaction | equation | compartment | EC | gene rule | PMID
UAGDP: UDP-N-acetylglucosamine diphosphorylase | H+ + UTP + N-Acetyl-D-glucosamine 1-phosphate -> Diphosphate + UDP-N-acetyl-alpha-D-glucosamine(2-) | cytosol | 2.7.7.23 | 585517.3.peg.1608 | -
UAG2E: UDP-N-acetylglucosamine 2-epimerase | UDP-N-acetyl-alpha-D-glucosamine(2-) <-> UDP-N-acetyl-D-mannosamine | cytosol | 5.1.3.14 | 585517.3.peg.1034 or 585517.3.peg.588 | -
UAG2EMA: UDP-N-acetyl-D-glucosamine 2-epimerase (Hydrolysis) | H2O + UDP-N-acetyl-alpha-D-glucosamine(2-) <-> H+ + UDP + N-acetyl-D-mannosamine | cytosol | 3.2.1.183, 5.1.3.14, 5.1.3.7 | 585517.3.peg.1034 or 585517.3.peg.588 | -
UAG4E: UDP-N-acetylglucosamine 4-epimerase | UDP-N-acetyl-alpha-D-glucosamine(2-) <-> UDP-N-acetyl-D-galactosamine(2-) | cytosol | 5.1.3.2, 5.1.3.7 | 585517.3.peg.1008 | -
UAGCVT_r: UDP-N-acetylglucosamine 1-carboxyvinyltransferase (EC 2.5.1.7) | Phosphoenolpyruvate + UDP-N-acetyl-alpha-D-glucosamine(2-) <-> phosphate + UDP-N-acetyl-3-O-(1-carboxyvinyl)-D-glucosamine | cytosol | 2.5.1.7 | 585517.3.peg.1099 or 585517.3.peg.1617 | -
UDPGALM: UDPgalactopyranose mutase | UDP-D-galactose(2-) -> UDP-D-galacto-1,4-furanose | cytosol | 5.4.99.9 | 585517.3.peg.573 | -
G6PDA: glucosamine-6-phosphate deaminase | H2O + D-Glucosamine 6-phosphate -> Ammonium + D-Fructose 6-phosphate | cytosol | 3.5.99.6 | 585517.3.peg.1454 | -
GF6PTA: glutamine-fructose-6-phosphate transaminase | L-glutamine + D-Fructose 6-phosphate -> L-glutamate(1-) + D-Glucosamine 6-phosphate | cytosol | 2.6.1.16 | 585517.3.peg.1157 | -

Genes: 585517.3.peg.1454, 585517.3.peg.1157, 585517.3.peg.1034, 585517.3.peg.588, 585517.3.peg.1008, 585517.3.peg.1099, 585517.3.peg.1617, 585517.3.peg.1608, 585517.3.peg.573